De Novo Triacylglycerol Biosynthesis TG(i-20:0/a-25:0/i-18:0) (PW165776)

Organism: Bos taurus
Category: Metabolic
Propagated by homology from PW041258

Summary
A triglyceride (TG, triacylglycerol, TAG, or triacylglyceride) is an ester derived from glycerol and three fatty acids. Triglycerides are the main constituents of body fat in humans and other animals, as well as vegetable fat. They are also present in the blood to enable the bidirectional transference of adipose fat and blood glucose from the liver, and are a major component of human skin oils. (Wikipedia) De novo biosynthesis of triglycerides is also known as the phosphatidic acid pathway, and it is mainly associated with the liver and adipose tissue. All membrane-localized enzymes are coloured dark green in the image. First, dihydroxyacetone phosphate (or glycerone phosphate) from glycolysis is used by the cytosolic enzyme glycerol-3-phosphate dehydrogenase [NAD(+)] to synthesize sn-glycerol 3-phosphate. Second, the mitochondrial outer membrane enzyme glycerol-3-phosphate acyltransferase esterifies an acyl-group to the sn-1 position of sn-glycerol 3-phosphate to form 1-acyl-sn-glycerol 3-phosphate (lysophosphatidic acid or LPA). The next three steps are localized to the endoplasmic reticulum membrane. The enzyme 1-acyl-sn-glycerol-3-phosphate acyltransferase converts LPA into phosphatidic acid (1,2-diacyl-sn-glycerol 3-phosphate) by esterifying an acyl-group to the sn-2 position of the glycerol backbone. Next, magnesium-dependent phosphatidate phosphatase catalyzes the conversion of phosphatidic acid into diacylglycerol. Last, the enzyme diacylglycerol O-acyltransferase synthesizes triacylglycerol from diacylglycerol and a fatty acyl-CoA.

Reactions among these elements
1. Dihydroxyacetone phosphate + NADH => Glycerol 3-phosphate + NAD; catalysed by Glycerol-3-phosphate dehydrogenase [NAD(+)], cytoplasmic (GPD1)
2. Isoeicosanoyl-CoA + Glycerol 3-phosphate => Coenzyme A + LysoPA(i-20:0/0:0); catalysed by Glycerol-3-phosphate acyltransferase (GNPAT)
3. LysoPA(i-20:0/0:0) + Anteisopentacosanoyl-CoA => Coenzyme A + PA(i-20:0/a-25:0); catalysed by 1-Acyl-sn-glycerol-3-phosphate acyltransferase
4. PA(i-20:0/a-25:0) + Water => DG(i-20:0/a-25:0/0:0) + Phosphate; catalysed by Phosphatidate phosphatase
5. DG(i-20:0/a-25:0/0:0) + Isooctadecanoyl-CoA => TG(i-20:0/a-25:0/i-18:0) + Coenzyme A; catalysed by Diacylglycerol O-acyltransferase

Proteins
Glycerol-3-phosphate dehydrogenase [NAD(+)], cytoplasmic (GPD1, Q5EA88)

Metabolites
Anteisopentacosanoyl-CoA; Coenzyme A; DG(i-20:0/a-25:0/0:0); Dihydroxyacetone phosphate; Glycerol 3-phosphate; Hydrogen Ion; Isoeicosanoyl-CoA; Isooctadecanoyl-CoA; LysoPA(i-20:0/0:0); NAD; NADH; PA(i-20:0/a-25:0); Phosphate; TG(i-20:0/a-25:0/i-18:0); Water